rhtoGEM (SysBioChalmers/workshops): Sulfur metabolism
Organism: Rhodotorula toruloides
17 reactions and 27 genes.

- methanethiol + O-acetyl-L-homoserine → acetate + H+ + L-methionine in the cytoplasm. O-acetylhomoserine (thiol)-lyase (EC 2.5.1.47, 2.5.1.49), encoded by RHTO_02616. Included by getModelFromHomology
- ATP + H+ + sulphate → 5'-adenylyl sulfate + diphosphate in the cytoplasm. sulfate adenylyltransferase (EC 2.7.7.4), encoded by RHTO_04408. Included by getModelFromHomology
- 5'-adenylyl sulfate + ATP → 3'-phospho-5'-adenylyl sulfate + ADP + H+ in the cytoplasm. adenylyl-sulfate kinase (EC 2.7.1.25), encoded by RHTO0S_04e07514g or RHTO_02079 or RHTO_04408. Included by getModelFromHomology
- 3'-phospho-5'-adenylyl sulfate + TRX1 → adenosine 3',5'-bismonophosphate + 2 H+ + sulphite + TRX1 disulphide in the cytoplasm. phosphoadenylyl-sulfate reductase (thioredoxin) (EC 1.8.4.8), encoded by RHTO_03771 and RHTO_06542. Included by getModelFromHomology
- adenosine 3',5'-bismonophosphate + H2O → AMP + phosphate in the cytoplasm. 3',5'-bisphosphate nucleotidase (EC 3.1.3.7), encoded by RHTO_03653. Included by getModelFromHomology
- 5 H+ + 3 NADPH + sulphite → 3 H2O + hydrogen sulfide + 3 NADP(+) in the cytoplasm. sulfite reductase (NADPH2) (EC 1.8.1.2), encoded by RHTO_06769 and RHTO_02113. Identified by MENECO to produce biomass components
- hydrogen sulfide + O-acetyl-L-serine → acetate + H+ + L-cysteine in the cytoplasm. cysteine synthase (EC 2.5.1.47, 2.5.1.49), encoded by RHTO_02616. Included by getModelFromHomology
- L-cysteine + O-acetyl-L-homoserine → acetate + H+ + L-cystathionine in the cytoplasm. cystathionine gamma-synthase (EC 2.5.1.48), encoded by RHTO_00815. Included by getModelFromHomology
- hydrogen sulfide + O-acetyl-L-homoserine → acetate + H+ + L-homocysteine in the cytoplasm. O-acetylhomoserine (thiol)-lyase (EC 2.5.1.47, 2.5.1.49), encoded by RHTO_02616. Included by getModelFromHomology
- 3'-phospho-5'-adenylyl sulfate + H2O → 5'-adenylyl sulfate + phosphate in the cytoplasm. 3'-Phospho-5'-adenylyl sulfate 3'-phosphohydrolase (EC 3.1.3.7), encoded by RHTO_03653. Included by getModelFromHomology
- ADP + H+ + sulphate → 5'-adenylyl sulfate + phosphate in the cytoplasm. sulfate adenylyltransferase (ADP) (EC 2.7.7.5, 2.7.7.53), encoded by RHTO_02552. Identified from homology, manual curation
- (R)-lactate [cytoplasm] + 2 ferricytochrome c [mitochondrion] → 2 ferrocytochrome c [mitochondrion] + pyruvate [cytoplasm]. (R)-lactate:ferricytochrome-c 2-oxidoreductase (EC 1.1.2.4, 1.1.99.-), encoded by (RHTO_06352 and RHTO_05208) or (RHTO_05208 and RHTO_02645). Included by getModelFromHomology
- 2 ferrocytochrome c + hydrogen peroxide → 2 ferricytochrome c + 2 H2O in the mitochondrion. ferrocytochrome-c:hydrogen-peroxide oxidoreductase (EC 1.11.1.5), encoded by RHTO_05208 and RHTO_06193. Included by getModelFromHomology
- (R)-lactate + 2 ferricytochrome c → 2 ferrocytochrome c + pyruvate in the mitochondrion. (R)-lactate:ferricytochrome-c 2-oxidoreductase (EC 1.1.2.4, 1.1.99.-), encoded by RHTO_02645 and RHTO_05208. Included by getModelFromHomology
- ferrocytochrome c [mitochondrion] + 1.266 H+ [mitochondrion] + 0.25 oxygen [mitochondrion] → ferricytochrome c [mitochondrion] + 0.633 H+ [cytoplasm] + 0.5 H2O [mitochondrion]. ferrocytochrome-c:oxygen oxidoreductase (EC 1.9.3.1), encoded by (COX1 and COX2 and COX3 and RHTO_00755 and RHTO_05208 and RHTO_04577 and RHTO_01605 and RHTO_03666 and RHTO_01854 and RHTO_06415 and RHTO_06298 and RHTO_04910) or (COX1 and COX2 and COX3 and RHTO_00755 and RHTO_05208 and RHTO_04577 and RHTO_01605 and RHTO_03666 and RHTO_06415 and RHTO_06298 and RHTO_04910 and RHTO_01854) or (COX1 and COX2 and COX3 and RHTO_00755 and RHTO_04577 and RHTO_01605 and RHTO_03666 and RHTO_01854 and RHTO_05208 and RHTO_06415 and RHTO_06298 and RHTO_04910) or (COX1 and COX2 and COX3 and RHTO_00755 and RHTO_04577 and RHTO_01605 and RHTO_03666 and RHTO_05208 and RHTO_06415 and RHTO_06298 and RHTO_04910 and RHTO_01854). Identified from homology, manual curation
- (S)-lactate [cytoplasm] + 2 ferricytochrome c [mitochondrion] → 2 ferrocytochrome c [mitochondrion] + pyruvate [cytoplasm]. (S)-lactate:ferricytochrome-c 2-oxidoreductase (EC 1.1.2.3), encoded by RHTO_05208 and RHTO_00251. Included by getModelFromHomology
- 2 ferricytochrome c [mitochondrion] + 1.266 H+ [mitochondrion] + ubiquinol-6 [mitochondrion] → 2 ferrocytochrome c [mitochondrion] + 2.532 H+ [cytoplasm] + ubiquinone-6 [mitochondrion]. ubiquinol:ferricytochrome c reductase (EC 1.10.2.2), no gene assigned. Modeling reaction required for intercellular transport, gene unknown

Genes: RHTO_06352, RHTO_05208, RHTO_02645, RHTO_00251, RHTO_03653, RHTO0S_04e07514g, RHTO_02079, RHTO_04408, RHTO_00815, RHTO_02616, RHTO_06193, COX1, COX2, COX3, RHTO_00755, RHTO_04577, RHTO_01605, RHTO_03666, RHTO_01854, RHTO_06415, RHTO_06298, RHTO_04910, RHTO_03771, RHTO_06542, RHTO_02552, RHTO_06769, RHTO_02113